AGORA 1.03 Bacteroides salyersiae WAL 10018 = DSM 18765 = JCM 12988: Unassigned
Organism: Bacteroides salyersiae WAL 10018 = DSM 18765 = JCM 12988
4 reactions and 6 genes.

1. Oxaloacetate Decarboxylase, EC 1.1.1.38, 1.1.1.40, 4.1.1.3
   H+ + Oxaloacetate => CO2 + pyruvate  (cytosol)
   Genes: g.29562.CDS.2275 or g.29562.CDS.2315 or g.29562.CDS.2361

2. ATP:(R)-Glycerate 3-Phosphotransferase Ec:2.7.1.31
   ATP + D-glycerate => 3-Phospho-D-glycerate + ADP + H+  (cytosol)
   Genes: g.29562.CDS.257 or g.29562.CDS.739

3. Isocitrate:NADP+ Oxidoreductase (Decarboxylating) Ec:1.1.1.42
   Isocitrate + NADP+ <=> oxalatosuccinate(3-) + H+ + NADPH  (cytosol)
   Genes: g.29562.CDS.3774

4. Oxalosuccinate:NADP+ Oxidoreductase (Decarboxylating) Ec:1.1.1.42
   oxalatosuccinate(3-) + H+ => 2-Oxoglutarate + CO2  (cytosol)
   Genes: g.29562.CDS.3774

Genes: g.29562.CDS.2275, g.29562.CDS.2315, g.29562.CDS.2361, g.29562.CDS.3774, g.29562.CDS.257, g.29562.CDS.739